K_pneumonieae_rBioNet (opencobra/cobratoolbox): Valine, Leucine, and Isoleucine Metabolism
Organism: Klebsiella pneumoniae subsp. pneumoniae MGH 78578
18 reactions and 21 genes.

1. acetolactate synthase (ACLS), EC 2.2.1.6
   proton + 2 pyruvate → CO2 + (S)-2-Acetolactate  (cytosol)
   Genes: KPN_04073 and KPN_04074 or KPN_04268 and KPN_04267 or KPN_00082 and KPN_00083

2. ketol-acid reductoisomerase (2,3-dihydroxy-3-methylbutanoate) (KARA1), EC 1.1.1.383, 1.1.1.86
   Nicotinamide adenine dinucleotide phosphate + (R)-2,3-Dihydroxy-3-methylbutanoate ⇌ proton + Nicotinamide adenine dinucleotide phosphate - reduced + (S)-2-Acetolactate  (cytosol)
   Genes: KPN_04273

3. dihydroxy-acid dehydratase (2,3-dihydroxy-3-methylbutanoate) (DHAD1), EC 4.2.1.9
   (R)-2,3-Dihydroxy-3-methylbutanoate → H2O + 3-Methyl-2-oxobutanoate  (cytosol)
   Genes: KPN_04270

4. 2-isopropylmalate synthase (IPPS), EC 2.3.3.13
   H2O + Acetyl-CoA + 3-Methyl-2-oxobutanoate → proton + Coenzyme A + 3-Carboxy-3-hydroxy-4-methylpentanoate  (cytosol)
   Genes: KPN_00080 or KPN_03016

5. 2-isopropylmalate hydratase (IPPMIb), EC 4.2.1.33
   H2O + 2-Isopropylmaleate ⇌ 3-Carboxy-3-hydroxy-4-methylpentanoate  (cytosol)
   Genes: KPN_00078 and KPN_00077

6. valine transaminase (VALTA), EC 2.6.1.42, 2.6.1.6
   2-Oxoglutarate + L-Valine ⇌ L-Glutamate + 3-Methyl-2-oxobutanoate  (cytosol)
   Genes: KPN_04269

7. isoleucine transaminase (ILETA), EC 2.6.1.42
   2-Oxoglutarate + L-Isoleucine ⇌ L-Glutamate + (S)-3-Methyl-2-oxopentanoate  (cytosol)
   Genes: KPN_04269

8. leucine transaminase (irreversible) (LEUTAi), EC 2.6.1.42, 2.6.1.6, 2.6.1.67
   L-Glutamate + 4-Methyl-2-oxopentanoate → 2-Oxoglutarate + L-Leucine  (cytosol)
   Genes: KPN_01365 or KPN_04441 or KPN_04269

9. 3-isopropylmalate dehydrogenase (IPMD), EC 1.1.1.85
   Nicotinamide adenine dinucleotide + 3-Carboxy-2-hydroxy-4-methylpentanoate → proton + Nicotinamide adenine dinucleotide - reduced + 3-Carboxy-4-methyl-2-oxopentanoate  (cytosol)
   Genes: KPN_00079

10. 2-Oxo-4-methyl-3-carboxypentanoate decarboxylation (OMCDC), EC 1.1.1.85
   proton + 3-Carboxy-4-methyl-2-oxopentanoate → CO2 + 4-Methyl-2-oxopentanoate  (cytosol)
   Genes: KPN_00079

11. 3-isopropylmalate dehydratase (IPPMIa), EC 4.2.1.33
   3-Carboxy-2-hydroxy-4-methylpentanoate ⇌ H2O + 2-Isopropylmaleate  (cytosol)
   Genes: KPN_00078 and KPN_00077

12. L-threonine deaminase (THRD_L), EC 4.3.1.19
   L-Threonine → 2-Oxobutanoate + Ammonium  (cytosol)
   Genes: KPN_02295 or KPN_03140 or KPN_04271 or KPN_02330

13. 2-aceto-2-hydroxybutanoate synthase (ACHBS), EC 2.2.1.6
   proton + pyruvate + 2-Oxobutanoate → CO2 + (S)-2-Aceto-2-hydroxybutanoate  (cytosol)
   Genes: KPN_00082 and KPN_00083 or KPN_04073 and KPN_04074

14. ketol-acid reductoisomerase (2-Acetolactate) (KARA2), EC 1.1.1.86
   proton + Nicotinamide adenine dinucleotide phosphate - reduced + (S)-2-Aceto-2-hydroxybutanoate ⇌ Nicotinamide adenine dinucleotide phosphate + (R)-2,3-Dihydroxy-3-methylpentanoate  (cytosol)
   Genes: KPN_04273

15. Dihydroxy-acid dehydratase (2,3-dihydroxy-3-methylpentanoate) (DHAD2), EC 4.2.1.9
   (R)-2,3-Dihydroxy-3-methylpentanoate → H2O + (S)-3-Methyl-2-oxopentanoate  (cytosol)
   Genes: KPN_04270

16. Isoleucine biosynthesi step i (ilvg)
   2-Oxobutanoate + Hydroxy ethyl Thiamin diphosphate → (S)-2-Aceto-2-hydroxybutanoate + Thiamine diphosphate  (cytosol)
   Genes: KPN_04267 and KPN_04268 or KPN_00082 and KPN_00083 or KPN_04073 and KPN_04074

17. acetolactate synthase (ACLS_a), EC 2.2.1.6
   proton + pyruvate + Thiamine diphosphate → CO2 + Hydroxy ethyl Thiamin diphosphate  (cytosol)

18. tartronate semialdehyde reductase (TRSARr), EC 1.1.1, 1.1.1.60
   proton + Nicotinamide adenine dinucleotide - reduced + 2-Hydroxy-3-oxopropanoate ⇌ Nicotinamide adenine dinucleotide + (R)-Glycerate  (cytosol)
   Genes: KPN_03537

Genes: KPN_00082, KPN_00083, KPN_04073, KPN_04074, KPN_04268, KPN_04267, KPN_04270, KPN_04269, KPN_00079, KPN_00078, KPN_00077, KPN_00080, KPN_03016, KPN_04273, KPN_01365, KPN_04441, KPN_02295, KPN_03140, KPN_04271, KPN_02330, KPN_03537